One subsystem of Shewanella_baltica_S14_bc11__testmultiplegenomes_RAST_fbamodel_SEED_model (TheMEMOLab/SalmonMicrobialGenomeAtlas_SMGA), a genome-scale metabolic model of Shewanella baltica: 34 reactions and 23 genes.
The model file names no subsystems; reactions are grouped by the subsystem or pathway that their identifiers have in BiGG, VMH, KEGG or MetaCyc, so a group may be only a fragment of its pathway.

1. (3R)-3-Hydroxybutanoyl-[acyl-carrier-protein] hydro-lyase, EC 2.3.1.85, 2.3.1.86, 4.2.1.58
   (R)-3-Hydroxyoctanoyl-[acyl-carrier protein] <=> H2O + (2E)-Octenoyl-[acp]  (cytosol_0)
   Genes: Shewanella_baltica_S14_bc11__testmultiplegenomes.RAST.CDS.3060 or Shewanella_baltica_S14_bc11__testmultiplegenomes.RAST.CDS.1805

2. Octanoyl acyl carrier protein malonyl CoA C acyltransferasedecarboxylating oxoacyl and enoyl reducing, EC 1.3.1.9, 2.3.1.86
   NADH + H+ + (2E)-Octenoyl-[acp] => NAD + Octanoyl-ACP  (cytosol_0)
   Genes: Shewanella_baltica_S14_bc11__testmultiplegenomes.RAST.CDS.2904

3. (3R)-3-Hydroxybutanoyl-[acyl-carrier-protein] hydro-lyase, EC 4.2.1.58
   (R)-3-Hydroxybutanoyl-[acyl-carrier protein] <=> H2O + But-2-enoyl-[acyl-carrier protein]  (cytosol_0)
   Genes: Shewanella_baltica_S14_bc11__testmultiplegenomes.RAST.CDS.3060 or Shewanella_baltica_S14_bc11__testmultiplegenomes.RAST.CDS.1805

4. Butyryl acyl carrier protein malonyl CoA C acyltransferasedecarboxylating oxoacyl and enoyl reducing, EC 1.3.1.9, 2.3.1.86
   NADH + 2 H+ + But-2-enoyl-[acyl-carrier protein] => NAD + Butyryl-ACP  (cytosol_0)
   Genes: Shewanella_baltica_S14_bc11__testmultiplegenomes.RAST.CDS.2904

5. butyryl acyl carrier protein malonyl acyl carrier protein C acyltransferase decarboxylating, EC 2.3.1.179, 2.3.1.180, 2.3.1.41
   Butyryl-ACP + Malonyl-acyl-carrierprotein- => CO2 + 3-Oxohexanoyl-[acp] + ACP  (cytosol_0)
   Genes: Shewanella_baltica_S14_bc11__testmultiplegenomes.RAST.CDS.1704 or Shewanella_baltica_S14_bc11__testmultiplegenomes.RAST.CDS.1612 or Shewanella_baltica_S14_bc11__testmultiplegenomes.RAST.CDS.4250 or Shewanella_baltica_S14_bc11__testmultiplegenomes.RAST.CDS.2779 or Shewanella_baltica_S14_bc11__testmultiplegenomes.RAST.CDS.4247 or Shewanella_baltica_S14_bc11__testmultiplegenomes.RAST.CDS.4233

6. (3R)-3-Hydroxyhexanoyl-[acyl-carrier-protein]:NADP+ oxidoreductase, EC 1.1.1.100, 2.3.1.85, 2.3.1.86
   NADP + D-3-Hydroxyhexanoyl-[acp] <=> NADPH + 3-Oxohexanoyl-[acp]  (cytosol_0)
   Genes: Shewanella_baltica_S14_bc11__testmultiplegenomes.RAST.CDS.4249 or Shewanella_baltica_S14_bc11__testmultiplegenomes.RAST.CDS.2781

7. Acyl carrier protein acetyltransferase
   CoA + H+ + hexadecanoyl-acp <=> Palmitoyl-CoA + ACP  (cytosol_0)
   Genes: Shewanella_baltica_S14_bc11__testmultiplegenomes.RAST.CDS.2782

8. Malonyl CoA acyl carrier protein S malonyltransferase, EC 2.3.1.39, 2.3.1.85, 2.3.1.86
   H+ + Malonyl-CoA + ACP <=> CoA + Malonyl-acyl-carrierprotein-  (cytosol_0)
   Genes: (Shewanella_baltica_S14_bc11__testmultiplegenomes.RAST.CDS.4236 or Shewanella_baltica_S14_bc11__testmultiplegenomes.RAST.CDS.2780 or Shewanella_baltica_S14_bc11__testmultiplegenomes.RAST.CDS.4235) or Shewanella_baltica_S14_bc11__testmultiplegenomes.RAST.CDS.2782

9. hexanoyl acyl carrier protein malonyl acyl carrier protein C acyltransferase decarboxylating, EC 2.3.1.179, 2.3.1.180, 2.3.1.41
   H+ + Hexanoyl-ACP + Malonyl-acyl-carrierprotein- => CO2 + 3-oxooctanoyl-acp + ACP  (cytosol_0)
   Genes: Shewanella_baltica_S14_bc11__testmultiplegenomes.RAST.CDS.1704 or Shewanella_baltica_S14_bc11__testmultiplegenomes.RAST.CDS.1612 or Shewanella_baltica_S14_bc11__testmultiplegenomes.RAST.CDS.4250 or Shewanella_baltica_S14_bc11__testmultiplegenomes.RAST.CDS.2779 or Shewanella_baltica_S14_bc11__testmultiplegenomes.RAST.CDS.4247 or Shewanella_baltica_S14_bc11__testmultiplegenomes.RAST.CDS.4233

10. (3R)-3-Hydroxyoctanoyl-[acyl-carrier-protein]:NADP+ oxidoreductase, EC 1.1.1.100, 2.3.1.85, 2.3.1.86
   NADP + (R)-3-Hydroxyoctanoyl-[acyl-carrier protein] <=> NADPH + H+ + 3-oxooctanoyl-acp  (cytosol_0)
   Genes: Shewanella_baltica_S14_bc11__testmultiplegenomes.RAST.CDS.4249 or Shewanella_baltica_S14_bc11__testmultiplegenomes.RAST.CDS.2781

11. acetyl-CoA:[acyl-carrier-protein] S-acetyltransferase, EC 2.3.1.179, 2.3.1.180, 2.3.1.38
   Acetyl-CoA + ACP <=> CoA + Acetyl-ACP  (cytosol_0)
   Genes: Shewanella_baltica_S14_bc11__testmultiplegenomes.RAST.CDS.2780 or Shewanella_baltica_S14_bc11__testmultiplegenomes.RAST.CDS.4235 or Shewanella_baltica_S14_bc11__testmultiplegenomes.RAST.CDS.4236

12. Acyl acyl carrier protein malonyl acyl carrier protein C acyltransferase decarboxylating, EC 2.3.1.179, 2.3.1.180, 2.3.1.41
   Malonyl-acyl-carrierprotein- + Acetyl-ACP => CO2 + Acetoacetyl-ACP + ACP  (cytosol_0)
   Genes: Shewanella_baltica_S14_bc11__testmultiplegenomes.RAST.CDS.1704 or Shewanella_baltica_S14_bc11__testmultiplegenomes.RAST.CDS.1612 or Shewanella_baltica_S14_bc11__testmultiplegenomes.RAST.CDS.4250 or Shewanella_baltica_S14_bc11__testmultiplegenomes.RAST.CDS.2779 or Shewanella_baltica_S14_bc11__testmultiplegenomes.RAST.CDS.4247 or Shewanella_baltica_S14_bc11__testmultiplegenomes.RAST.CDS.4233

13. (3R)-3-Hydroxybutanoyl-[acyl-carrier protein]:NADP+ oxidoreductase, EC 1.1.1.100, 2.3.1.85, 2.3.1.86
   NADP + (R)-3-Hydroxybutanoyl-[acyl-carrier protein] <=> NADPH + Acetoacetyl-ACP  (cytosol_0)
   Genes: Shewanella_baltica_S14_bc11__testmultiplegenomes.RAST.CDS.4249 or Shewanella_baltica_S14_bc11__testmultiplegenomes.RAST.CDS.2781

14. FabH, EC 2.3.1.180
   Acetyl-CoA + Malonyl-acyl-carrierprotein- => CoA + CO2 + Acetoacetyl-ACP  (cytosol_0)
   Genes: Shewanella_baltica_S14_bc11__testmultiplegenomes.RAST.CDS.2783 or Shewanella_baltica_S14_bc11__testmultiplegenomes.RAST.CDS.1719

15. Decanoyl acyl carrier protein malonyl acyl carrier protein C acyltransferase decarboxylating, EC 2.3.1.179, 2.3.1.180, 2.3.1.41
   Decanoyl-ACP + Malonyl-acyl-carrierprotein- => CO2 + 3-oxododecanoyl-acp + ACP  (cytosol_0)
   Genes: Shewanella_baltica_S14_bc11__testmultiplegenomes.RAST.CDS.1704 or Shewanella_baltica_S14_bc11__testmultiplegenomes.RAST.CDS.1612 or Shewanella_baltica_S14_bc11__testmultiplegenomes.RAST.CDS.2779 or Shewanella_baltica_S14_bc11__testmultiplegenomes.RAST.CDS.4247 or Shewanella_baltica_S14_bc11__testmultiplegenomes.RAST.CDS.4233

16. (3R)-3-Hydroxydodecanoyl-[acyl-carrier-protein]:NADP+ oxidoreductase, EC 1.1.1.100, 2.3.1.85, 2.3.1.86
   NADP + D-3-Hydroxydodecanoyl-[acp] <=> NADPH + 3-oxododecanoyl-acp  (cytosol_0)
   Genes: Shewanella_baltica_S14_bc11__testmultiplegenomes.RAST.CDS.2781

17. dodecanoyl acyl carrier protein malonyl acyl carrier protein C acyltransferase decarboxylating, EC 2.3.1.179, 2.3.1.180, 2.3.1.41
   Dodecanoyl-ACP + Malonyl-acyl-carrierprotein- => CO2 + 3-oxotetradecanoyl-acp + ACP  (cytosol_0)
   Genes: Shewanella_baltica_S14_bc11__testmultiplegenomes.RAST.CDS.1704 or Shewanella_baltica_S14_bc11__testmultiplegenomes.RAST.CDS.1612 or Shewanella_baltica_S14_bc11__testmultiplegenomes.RAST.CDS.2779 or Shewanella_baltica_S14_bc11__testmultiplegenomes.RAST.CDS.4247 or Shewanella_baltica_S14_bc11__testmultiplegenomes.RAST.CDS.4233

18. 3R 3 Hydroxytetradecanoyl acyl carrier protein NADP plus oxidoreductase, EC 1.1.1.100, 2.3.1.85, 2.3.1.86
   NADP + HMA <=> NADPH + 3-oxotetradecanoyl-acp  (cytosol_0)
   Genes: Shewanella_baltica_S14_bc11__testmultiplegenomes.RAST.CDS.2781

19. Tetradecanoyl acyl carrier protein malonyl acyl carrier protein C acyltransferase decarboxylating, EC 2.3.1.179, 2.3.1.180, 2.3.1.41
   Myristoyl-ACP + Malonyl-acyl-carrierprotein- => CO2 + 3-oxohexadecanoyl-acp + ACP  (cytosol_0)
   Genes: Shewanella_baltica_S14_bc11__testmultiplegenomes.RAST.CDS.1704 or Shewanella_baltica_S14_bc11__testmultiplegenomes.RAST.CDS.1612 or Shewanella_baltica_S14_bc11__testmultiplegenomes.RAST.CDS.4250 or Shewanella_baltica_S14_bc11__testmultiplegenomes.RAST.CDS.2779 or Shewanella_baltica_S14_bc11__testmultiplegenomes.RAST.CDS.4247 or Shewanella_baltica_S14_bc11__testmultiplegenomes.RAST.CDS.4233

20. (3R)-3-Hydroxypalmitoyl-[acyl-carrier-protein]:NADP+ oxidoreductase, EC 1.1.1.100, 2.3.1.85, 2.3.1.86
   NADP + R-3-hydroxypalmitoyl-acyl-carrierprotein- <=> NADPH + 3-oxohexadecanoyl-acp  (cytosol_0)
   Genes: Shewanella_baltica_S14_bc11__testmultiplegenomes.RAST.CDS.4249 or Shewanella_baltica_S14_bc11__testmultiplegenomes.RAST.CDS.2781

21. (3R)-3-Hydroxypalmitoyl-[acyl-carrier-protein] hydro-lyase, EC 2.3.1.85, 2.3.1.86, 4.2.1.59
   HMA <=> H2O + (2E)-Tetradecenoyl-[acp]  (cytosol_0)
   Genes: Shewanella_baltica_S14_bc11__testmultiplegenomes.RAST.CDS.1805

22. Tetradecanoyl acyl carrier protein malonyl CoA C acyltransferasedecarboxylating oxoacyl and enoyl reducing, EC 1.3.1.9, 2.3.1.86
   NADH + 2 H+ + (2E)-Tetradecenoyl-[acp] => NAD + Myristoyl-ACP  (cytosol_0)
   Genes: Shewanella_baltica_S14_bc11__testmultiplegenomes.RAST.CDS.2904

23. (3R)-3-Hydroxydecanoyl-[acyl-carrier-protein]:NADP+ oxidoreductase, EC 1.1.1.100, 2.3.1.85, 2.3.1.86
   NADP + (R)-3-Hydroxydecanoyl-[acyl-carrier protein] <=> NADPH + H+ + 3-oxodecanoyl-acp  (cytosol_0)
   Genes: Shewanella_baltica_S14_bc11__testmultiplegenomes.RAST.CDS.4249 or Shewanella_baltica_S14_bc11__testmultiplegenomes.RAST.CDS.2781

24. (3R)-3-Hydroxybutanoyl-[acyl-carrier-protein] hydro-lyase, EC 2.3.1.85, 2.3.1.86, 4.2.1.58
   D-3-Hydroxyhexanoyl-[acp] <=> H2O + (2E)-Hexenoyl-[acp]  (cytosol_0)
   Genes: Shewanella_baltica_S14_bc11__testmultiplegenomes.RAST.CDS.3060 or Shewanella_baltica_S14_bc11__testmultiplegenomes.RAST.CDS.1805

25. Hexanoyl acyl carrier protein malonyl CoA C acyltransferasedecarboxylating oxoacyl and enoyl reducing, EC 1.3.1.9, 2.3.1.86
   NADH + H+ + (2E)-Hexenoyl-[acp] => NAD + Hexanoyl-ACP  (cytosol_0)
   Genes: Shewanella_baltica_S14_bc11__testmultiplegenomes.RAST.CDS.2904

26. Palmitate:CoA ligase (AMP-forming), EC 6.2.1.3
   ATP + CoA + Palmitate => PPi + AMP + H+ + Palmitoyl-CoA  (cytosol_0)
   Genes: Shewanella_baltica_S14_bc11__testmultiplegenomes.RAST.CDS.2574 or Shewanella_baltica_S14_bc11__testmultiplegenomes.RAST.CDS.1761 or Shewanella_baltica_S14_bc11__testmultiplegenomes.RAST.CDS.82 or Shewanella_baltica_S14_bc11__testmultiplegenomes.RAST.CDS.3538 or Shewanella_baltica_S14_bc11__testmultiplegenomes.RAST.CDS.4224

27. (3R)-3-Hydroxybutanoyl-[acyl-carrier-protein] hydro-lyase, EC 2.3.1.85, 2.3.1.86, 4.2.1.58
   D-3-Hydroxydodecanoyl-[acp] <=> H2O + (2E)-Dodecenoyl-[acp]  (cytosol_0)
   Genes: Shewanella_baltica_S14_bc11__testmultiplegenomes.RAST.CDS.3060 or Shewanella_baltica_S14_bc11__testmultiplegenomes.RAST.CDS.1805

28. Dodecanoyl acyl carrier protein malonyl CoA C acyltransferasedecarboxylating oxoacyl and enoyl reducing, EC 1.3.1.9, 2.3.1.86
   NADH + 2 H+ + (2E)-Dodecenoyl-[acp] => NAD + Dodecanoyl-ACP  (cytosol_0)
   Genes: Shewanella_baltica_S14_bc11__testmultiplegenomes.RAST.CDS.2904

29. Acetyl-CoA:carbon-dioxide ligase (ADP-forming), EC 6.4.1.2
   ATP + Acetyl-CoA + H2CO3 => ADP + Phosphate + H+ + Malonyl-CoA  (cytosol_0)
   Genes: Shewanella_baltica_S14_bc11__testmultiplegenomes.RAST.CDS.3770 or Shewanella_baltica_S14_bc11__testmultiplegenomes.RAST.CDS.3770

30. (3R)-3-Hydroxypalmitoyl-[acyl-carrier-protein] hydro-lyase, EC 2.3.1.85, 2.3.1.86, 4.2.1.61
   R-3-hydroxypalmitoyl-acyl-carrierprotein- <=> H2O + (2E)-Hexadecenoyl-[acp]  (cytosol_0)
   Genes: Shewanella_baltica_S14_bc11__testmultiplegenomes.RAST.CDS.3060 or Shewanella_baltica_S14_bc11__testmultiplegenomes.RAST.CDS.1805

31. Hexadecanoyl acyl carrier protein malonyl CoA C acyltransferasedecarboxylating oxoacyl and enoyl reducing, EC 1.3.1.9, 2.3.1.86
   NADH + H+ + (2E)-Hexadecenoyl-[acp] => NAD + hexadecanoyl-acp  (cytosol_0)
   Genes: Shewanella_baltica_S14_bc11__testmultiplegenomes.RAST.CDS.2904

32. (3R)-3-Hydroxybutanoyl-[acyl-carrier-protein] hydro-lyase, EC 2.3.1.85, 2.3.1.86, 4.2.1.58
   (R)-3-Hydroxydecanoyl-[acyl-carrier protein] <=> H2O + H+ + (2E)-Decenoyl-[acp]  (cytosol_0)
   Genes: Shewanella_baltica_S14_bc11__testmultiplegenomes.RAST.CDS.1805

33. Decanoyl acyl carrier protein malonyl CoA C acyltransferasedecarboxylating oxoacyl and enoyl reducing, EC 1.3.1.9, 2.3.1.86
   NADH + 2 H+ + (2E)-Decenoyl-[acp] => NAD + Decanoyl-ACP  (cytosol_0)
   Genes: Shewanella_baltica_S14_bc11__testmultiplegenomes.RAST.CDS.2904

34. decenoyl-[acyl-carrier-protein] delta2-trans-delta3-cis-isomerase, EC 5.3.3.14
   (2E)-Decenoyl-[acp] <=> cis-3-Decenoyl-[acyl-carrier protein]  (cytosol_0)
   Genes: Shewanella_baltica_S14_bc11__testmultiplegenomes.RAST.CDS.1805 or Shewanella_baltica_S14_bc11__testmultiplegenomes.RAST.CDS.1805

Genes: Shewanella_baltica_S14_bc11__testmultiplegenomes.RAST.CDS.3060, Shewanella_baltica_S14_bc11__testmultiplegenomes.RAST.CDS.1805, Shewanella_baltica_S14_bc11__testmultiplegenomes.RAST.CDS.1704, Shewanella_baltica_S14_bc11__testmultiplegenomes.RAST.CDS.1612, Shewanella_baltica_S14_bc11__testmultiplegenomes.RAST.CDS.4250, Shewanella_baltica_S14_bc11__testmultiplegenomes.RAST.CDS.2779, Shewanella_baltica_S14_bc11__testmultiplegenomes.RAST.CDS.4247, Shewanella_baltica_S14_bc11__testmultiplegenomes.RAST.CDS.4233, Shewanella_baltica_S14_bc11__testmultiplegenomes.RAST.CDS.2904, Shewanella_baltica_S14_bc11__testmultiplegenomes.RAST.CDS.2783, Shewanella_baltica_S14_bc11__testmultiplegenomes.RAST.CDS.1719, Shewanella_baltica_S14_bc11__testmultiplegenomes.RAST.CDS.2782, Shewanella_baltica_S14_bc11__testmultiplegenomes.RAST.CDS.4249, Shewanella_baltica_S14_bc11__testmultiplegenomes.RAST.CDS.2781, Shewanella_baltica_S14_bc11__testmultiplegenomes.RAST.CDS.4236, Shewanella_baltica_S14_bc11__testmultiplegenomes.RAST.CDS.2780, Shewanella_baltica_S14_bc11__testmultiplegenomes.RAST.CDS.4235, Shewanella_baltica_S14_bc11__testmultiplegenomes.RAST.CDS.2574, Shewanella_baltica_S14_bc11__testmultiplegenomes.RAST.CDS.1761, Shewanella_baltica_S14_bc11__testmultiplegenomes.RAST.CDS.82, Shewanella_baltica_S14_bc11__testmultiplegenomes.RAST.CDS.3538, Shewanella_baltica_S14_bc11__testmultiplegenomes.RAST.CDS.4224, Shewanella_baltica_S14_bc11__testmultiplegenomes.RAST.CDS.3770

Subsystem: Fatty acid biosynthesis